Path2Models BMID000000140227: Fatty acid elongation
Organism: Burkholderia mallei (strain NCTC 10247)
25 reactions and 21 genes.
The model assigns no subsystems; reactions are grouped by the KEGG pathway of their KEGG reaction, so a group may be only a fragment of its pathway. Arrows are two-way because the pipeline did not curate directions.

1. butanoyl-CoA:acetyl-CoA C-butanoyltransferase, EC 2.3.1.155, 2.3.1.16, 2.3.1.9
   CoA + 3-oxohexanoyl-CoA <=> acetyl-CoA(4-) + butanoyl-CoA  (intracellular)
   Genes: BMA10247_1076 or BMA10247_1081 or BMA10247_1199 or BMA10247_2277 or BMA10247_2729 or BMA10247_2412

2. Hexanoyl-CoA:acetyl-CoA C-acyltransferase, EC 2.3.1.155, 2.3.1.16, 2.3.1.9
   CoA + 3-oxooctanoyl-CoA <=> acetyl-CoA(4-) + hexanoyl-CoA  (intracellular)
   Genes: BMA10247_2412

3. Octanoyl-CoA:acetyl-CoA C-acyltransferase, EC 2.3.1.155, 2.3.1.16, 2.3.1.9
   CoA + 3-oxodecanoyl-CoA <=> acetyl-CoA(4-) + octanoyl-CoA(4-)  (intracellular)
   Genes: BMA10247_2412

4. Decanoyl-CoA:acetyl-CoA C-acyltransferase, EC 2.3.1.155, 2.3.1.16, 2.3.1.9
   CoA + 3-oxolauroyl-CoA <=> acetyl-CoA(4-) + decanoyl-CoA  (intracellular)
   Genes: BMA10247_2412

5. Lauroyl-CoA:acetyl-CoA C-acyltransferase, EC 2.3.1.155, 2.3.1.16, 2.3.1.9
   CoA + 3-oxotetradecanoyl-CoA <=> acetyl-CoA(4-) + lauroyl-CoA(4-)  (intracellular)
   Genes: BMA10247_2412

6. myristoyl-CoA:acetylCoA C-myristoyltransferase, EC 2.3.1.155, 2.3.1.16, 2.3.1.9
   CoA + 3-oxopalmitoyl-CoA(4-) <=> acetyl-CoA(4-) + myristoyl-CoA(4-)  (intracellular)
   Genes: BMA10247_2412

7. trans-Tetradec-2-enoyl-CoA reductase, EC 1.3.1.38, 1.3.1.8
   H(+) + NADPH + trans-tetradec-2-enoyl-CoA <=> myristoyl-CoA(4-) + NADP(+)  (intracellular)
   Genes: BMA10247_0436 or BMA10247_1537 or BMA10247_2510 or BMA10247_2890

8. hexadecanoyl-CoA:NADP+ trans-2-oxidoreductase, EC 1.3.1.38, 1.3.1.8
   H(+) + (E)-hexadec-2-enoyl-CoA + NADPH <=> NADP(+) + palmitoyl-CoA  (intracellular)
   Genes: BMA10247_0436 or BMA10247_1537 or BMA10247_2510 or BMA10247_2890

9. trans-Dodec-2-enoyl-CoA reductase, EC 1.3.1.38, 1.3.1.8
   H(+) + NADPH + trans-dodec-2-enoyl-CoA(4-) <=> lauroyl-CoA(4-) + NADP(+)  (intracellular)
   Genes: BMA10247_0436 or BMA10247_1537 or BMA10247_2510 or BMA10247_2890

10. trans-Dec-2-enoyl-CoA reductase, EC 1.3.1.38, 1.3.1.8
   H(+) + trans-dec-2-enoyl-CoA + NADPH <=> decanoyl-CoA + NADP(+)  (intracellular)
   Genes: BMA10247_0436 or BMA10247_1537 or BMA10247_2510 or BMA10247_2890

11. trans-Oct-2-enoyl-CoA reductase, EC 1.3.1.38, 1.3.1.8
   H(+) + NADPH + trans-oct-2-enoyl-CoA <=> octanoyl-CoA(4-) + NADP(+)  (intracellular)
   Genes: BMA10247_0436 or BMA10247_1537 or BMA10247_2510 or BMA10247_2890

12. trans-Hex-2-enoyl-CoA reductase, EC 1.3.1.38, 1.3.1.8
   H(+) + NADPH + trans-hex-2-enoyl-CoA <=> NADP(+) + hexanoyl-CoA  (intracellular)
   Genes: BMA10247_0436 or BMA10247_1537 or BMA10247_2510 or BMA10247_2890

13. Palmitoyl-CoA hydrolase, EC 3.1.2.2, 3.1.2.22
   H2O + palmitoyl-CoA <=> H(+) + palmitate + CoA  (intracellular)
   Genes: BMA10247_2416 or BMA10247_1219 or BMA10247_1035

14. (S)-hydroxyhexanoyl-CoA:NAD+ oxidoreductase, EC 1.1.1.211, 1.1.1.35
   H(+) + NADH(2-) + 3-oxohexanoyl-CoA <=> (S)-3-hydroxyhexanoyl-CoA + NAD(+)  (intracellular)
   Genes: BMA10247_1201 or BMA10247_2411 or BMA10247_2730

15. (S)-Hydroxyhexanoyl-CoA hydro-lyase, EC 4.2.1.-, 4.2.1.17, 4.2.1.74
   H2O + trans-hex-2-enoyl-CoA <=> (S)-3-hydroxyhexanoyl-CoA  (intracellular)
   Genes: BMA10247_2730 or BMA10247_3213 or BMA10247_A1899

16. (S)-hydroxyoctanoyl-CoA:NAD+ oxidoreductase, EC 1.1.1.211, 1.1.1.35
   H(+) + NADH(2-) + 3-oxooctanoyl-CoA <=> (S)-3-hydroxyoctanoyl-CoA + NAD(+)  (intracellular)
   Genes: BMA10247_1201 or BMA10247_2411 or BMA10247_2730

17. (S)-Hydroxyoctanoyl-CoA hydro-lyase, EC 4.2.1.17, 4.2.1.74
   H2O + trans-oct-2-enoyl-CoA <=> (S)-3-hydroxyoctanoyl-CoA  (intracellular)
   Genes: BMA10247_2730 or BMA10247_3213 or BMA10247_A1899

18. (S)-hydroxydecanoyl-CoA:NAD+ oxidoreductase, EC 1.1.1.211, 1.1.1.35
   H(+) + NADH(2-) + 3-oxodecanoyl-CoA <=> (S)-3-hydroxydecanoyl-CoA + NAD(+)  (intracellular)
   Genes: BMA10247_1201 or BMA10247_2411 or BMA10247_2730

19. (S)-Hydroxydecanoyl-CoA hydro-lyase, EC 4.2.1.17, 4.2.1.74
   H2O + trans-dec-2-enoyl-CoA <=> (S)-3-hydroxydecanoyl-CoA  (intracellular)
   Genes: BMA10247_2730 or BMA10247_3213 or BMA10247_A1899 or MetaCyc_GH97_3681_MONOMER or MetaCyc_GH97_1199_MONOMER or MetaCyc_GH97_2800_MONOMER

20. (S)-3-hydroxydodecanoyl-CoA:NAD+ oxidoreductase, EC 1.1.1.211, 1.1.1.35
   H(+) + NADH(2-) + 3-oxolauroyl-CoA <=> (S)-3-hydroxylauroyl-CoA + NAD(+)  (intracellular)
   Genes: BMA10247_1201 or BMA10247_2411 or BMA10247_2730

21. (S)-3-Hydroxydodecanoyl-CoA hydro-lyase, EC 4.2.1.17, 4.2.1.74
   H2O + trans-dodec-2-enoyl-CoA(4-) <=> (S)-3-hydroxylauroyl-CoA  (intracellular)
   Genes: BMA10247_2730 or BMA10247_3213 or BMA10247_A1899

22. (S)-3-Hydroxytetradecanoyl-CoA:NAD+ oxidoreductase, EC 1.1.1.211, 1.1.1.35
   H(+) + NADH(2-) + 3-oxotetradecanoyl-CoA <=> (S)-3-hydroxytetradecanoyl-CoA + NAD(+)  (intracellular)
   Genes: BMA10247_1201 or BMA10247_2411 or BMA10247_2730

23. (S)-3-Hydroxytetradecanoyl-CoA hydro-lyase, EC 4.2.1.17, 4.2.1.74
   H2O + trans-tetradec-2-enoyl-CoA <=> (S)-3-hydroxytetradecanoyl-CoA  (intracellular)
   Genes: BMA10247_2730 or BMA10247_3213 or BMA10247_A1899

24. (S)-3-Hydroxyhexadecanoyl-CoA:NAD+ oxidoreductase, EC 1.1.1.211, 1.1.1.35
   H(+) + NADH(2-) + 3-oxopalmitoyl-CoA(4-) <=> NAD(+) + (S)-3-hydroxypalmitoyl-CoA  (intracellular)
   Genes: BMA10247_1201 or BMA10247_2411 or BMA10247_2730

25. (S)-3-Hydroxyhexadecanoyl-CoA hydro-lyase, EC 4.2.1.17, 4.2.1.74
   H2O + (E)-hexadec-2-enoyl-CoA <=> (S)-3-hydroxypalmitoyl-CoA  (intracellular)
   Genes: BMA10247_2730 or BMA10247_3213 or BMA10247_A1899